Reactions with no subsystem in Bifidobacteriaceae bacterium NR017
Subsystem of 2021361.5 (emmamglass/bacterialvaginosis_interactions), a genome-scale metabolic model of Bifidobacteriaceae bacterium NR017. It holds 89 reactions and 40 genes.
Identifiers like rpd:RPD_1153 are KEGG genes, often of other species, which seem to stand in for this genome's matching genes.

1. ATP:adenylylsulfate 3'-phosphotransferase, EC 2.7.1.25
   Adenylylselenate + ATP ⇌ 3'-Phosphoadenylylselenate + ADP + H+  (cytosol)
   Genes: rpd:RPD_1153 or rpe:RPE_1761 or azt:TSH58p_03810 or gak:X907_0578 or pmob:HG718_01310 or abs:AZOBR_140268

2. Pled, EC 2.7.7.65
   2 GTP ⇌ cdiGMP + 2 PPi + 2 H+  (cytosol)
   Genes: gba:J421_2715 or pcay:FRD00_28285 or mhaz:BHR79_03895 or cpaf:C6V80_04745 or mbu:Mbur_1899 or bmx:BMS_2753

3. N-Acetylmuramoyl-Ala amidohydrolase, EC 3.5.1.28
   N-Acetylmuramoyl-Ala + H2O ⇌ N-Acetyl-D-muramoate + L-Alanine  (cytosol)
   Genes: aur:HMPREF9243_1865 or lagl:BEN83_03485 or cth:Cthe_0605

4. aminopeptidase (ala-gln)
   L-ala-L-gln + H2O ⇌ L-Alanine + L-Glutamine  (cytosol)

5. Protein biosynthesis
   0.05 L-Histidine + 0.5 L-Alanine + 0.25 L-Arginine + 0.5 L-Asparagine + 0.5 L-Aspartate + 0.05 L-Cysteine + 0.25 L-Glutamine + 0.5 L-Glutamate + 0.5 Glycine + 0.5 L-Isoleucine + 0.5 L-Leucine + 0.5 L-Lysine + 0.25 L-Methionine + 0.5 L-Phenylalanine + 0.25 L-Proline + 0.5 L-Serine + 0.5 L-Threonine + 0.05 L-Tryptophan + 0.25 L-Tyrosine + 0.5 L-Valine + H2O + 20 ATP → Protein biosynthesis + 20 ADP + 20 Phosphate  (cytosol)

6. Biomass Reaction
   0.4 Protein biosynthesis + 0.15 RNA transcription + 0.05 DNA replication + 0.05 Lipid + 0.2 Cell Wall polymer + 0.2 Cofactor Pool + 20 H2O + 20 ATP → Biomass + 20 ADP + 20 Phosphate  (cytosol)

7. aminopeptidase (ala-leu)
   L-ala-L-leu + H2O ⇌ L-Alanine + L-Leucine  (cytosol)

8. aminopeptidase (ala-his)
   L-ala-L-his + H2O ⇌ L-Alanine + L-Histidine  (cytosol)

9. aminopeptidase (met-ala)
   L-met-L-ala + H2O ⇌ L-Alanine + L-Methionine  (cytosol)

10. para-aminobenzoate synthetase component II
   L-Glutamine + Chorismate → Pyruvate + L-Glutamate + H+ + ABEE  (cytosol)

11. (S)-2-Acetolactate pyruvate-lyase (carboxylating), EC 2.2.1.6
   2-Hydroxyethyl-ThPP + Pyruvate ⇌ (2S)-2-hydroxy-2-methyl-3-oxobutanoate + TPP  (cytosol)
   Genes: gva:HMPREF0424_1043

12. (S)-2-Aceto-2-hydroxybutanoate pyruvate-lyase (carboxylating), EC 2.2.1.6
   2-Oxobutyrate + 2-Hydroxyethyl-ThPP ⇌ 2-Aceto-2-hydroxybutanoate + TPP  (cytosol)
   Genes: gva:HMPREF0424_1043

13. 2-Acetolactate pyruvate-lyase (carboxylating), EC 2.2.1.6
   Pyruvate + 2-Hydroxyethyl-ThPP ⇌ TPP + ALCTT  (cytosol)
   Genes: gva:HMPREF0424_1043

14. Pyruvate Oxidase (2)
   H2O + 1.5 O2 + Phosphate + Pyruvate + H+ ⇌ CO2 + 2 H2O2 + Acetylphosphate  (cytosol)

15. Cofactor Pool
   0.005 BIOT + 0.005 PAN + 0.005 Pyridoxol + 0.005 Folate + 0.005 Nicotinamide + 0.005 ABEE + 0.005 Riboflavin + 0.005 Thiamin + 0.005 Co2+ + 0.005 Mn2+ + 0.005 Mg + 0.005 Na+ + 0.005 Ca2+ + 0.005 Fe2+ + 0.005 K+ + 0.005 Cl- + 0.005 Acetyl-CoA + 0.0005 CoA + 0.0005 FAD + 0.005 NAD + 0.005 NADH + 0.005 NADP + 0.005 NADPH + 0.005 ATP + 0.005 ADP + 0.5 Phosphate + 0.005 PPi + 0.005 GTP + 0.005 GDP → Cofactor Pool  (cytosol)

16. Atp:L-Selenomethione S-Adenosyltransferase, EC 2.5.1.6
   H2O + ATP + Selenomethionine ⇌ Se-Adenosylselenomethionine + Phosphate + PPi + H+  (cytosol)
   Genes: gva:HMPREF0424_0913

17. Os03g0599800 protein, EC 5.4.99.30
   UDP-L-arabinofuranose ⇌ UDP-L-arabinose  (cytosol)
   Genes: lacy:A4V08_23345 or gva:HMPREF0424_1179

18. Monocarboxylic acid amide amidohydrolase, EC 3.5.1.4
   Monocarboxylic acid amide + H2O ⇌ Carboxylic acid + NH3  (cytosol)
   Genes: lagg:B0E33_10030 or vei:Veis_0353

19. tRNA-guanine:queuine tRNA-ribosyltransferase, EC 2.4.2.29
   Base Q + tRNA guanine ⇌ tRNA queuine + Guanine  (cytosol)
   Genes: gva:HMPREF0424_1343

20. Fructokinase, EC 2.7.1.1, 2.7.1.4
   ATP + D-Fructose ⇌ ADP + H+ + D-fructose-6-phosphate  (cytosol)
   Genes: gva:HMPREF0424_0462

21. Alpha-Amylase, Amy3, Putative / 1,4-Alpha-D-Glucan Glucanohydrolase, Putative, EC 3.2.1.1
   Starch ⇌ Dextrin  (cytosol)
   Genes: gva:HMPREF0424_1294 or gva:HMPREF0424_0609

22. O3-Acetyl-L-serine acetate-lyase (adding hydrogen sulfide), EC 2.5.1.47, 2.5.1.49
   H2S2O3 + O-Acetyl-L-serine + trdrd ⇌ Sulfite + Acetate + H+ + L-Cysteine + trdox  (cytosol)
   Genes: gvg:HMPREF0421_21031 or pfla:Pflav_073950 or gva:HMPREF0424_0640

23. Citrate Oxaloacetate-Lyase (Forming Acetate From The Pro-S Carboxymethyl Group Of Citrate), EC 4.1.3.6
   Citrate ⇌ Acetate + Oxaloacetate  (cytosol)

24. Amp,Sulfite:Thioredoxin-Disulfide Oxidoreductase(Adenosine-5'-Phosphosulfate-Forming), EC 1.8.4.10
   APS + trdrd ⇌ AMP + H+ + Sulfite + trdox  (cytosol)

25. Hydrogen Sulfide Nadp Oxidoreductase
   3 H2O + NADP + H2S ⇌ NADPH + 5 H+ + Sulfite  (cytosol)

26. CTP:tRNA cytidylyltransferase, EC 2.7.7.72
   tRNA with a 3' cytidine + CTP ⇌ tRNA with a 3' CC + PPi + H+  (cytosol)
   Genes: chu:CHU_2535

27. ATP:tRNA adenylyltransferase, EC 2.7.7.72
   tRNA with a 3' CC + ATP ⇌ tRNA with a 3' CCA end + PPi + H+  (cytosol)
   Genes: chu:CHU_2535

28. Glucose 6-Phosphate Dehydrogenase (G6P-A), EC 1.1.1.49
   NADP + 6-O-phosphonato-alpha-D-glucopyranose ⇌ NADPH + H+ + 6-phospho-D-glucono-1-5-lactone  (cytosol)
   Genes: gva:HMPREF0424_0185

29. R05617_c
   14 Farnesylfarnesylgeraniol + 37 1-4-Dihydroxy-2-naphthoate ⇌ 47 2dmmq7 + 27 CO2 + 14 PPi + 135 H+  (cytosol)
   Genes: gva:HMPREF0424_0615

30. biotin carboxylase, EC 6.3.4.14
   ATP + H2CO3 + Holo-[carboxylase] ⇌ Carboxybiotin-carboxyl-carrier protein + ADP + Phosphate + H+  (cytosol)
   Genes: gva:HMPREF0424_1199

31. ATP:N-acetyl-D-glucosamine 1-phosphotransferase, EC 2.7.1.162
   ATP + N-Acetyl-beta-D-glucosamine ⇌ 2-acetamido-2-deoxy-1-O-phosphonato-alpha-D-glucopyranose + ADP + H+  (cytosol)
   Genes: mro:MROS_1678

32. dTDPglucose 4-epimerase, EC 5.1.3.2
   dTDPglucose ⇌ dTDP-galactose  (cytosol)
   Genes: gva:HMPREF0424_1119

33. Teichoic acid biosynthesis
   N-Acetyl-beta-D-mannosaminyl-1,4-N-acetyl-D- glucosaminyldiphosphoundecaprenol + CDPglycerol → Teichoic acid + CMP  (cytosol)

34. Gram positive cell wall biosynthesis
   0.05 Teichoic acid + 1.5 generic peptidoglycan (mass) → Cell Wall polymer  (cytosol)

35. (E)-Octaprenyl-Diphosphate:Isopentenyl-Diphosphate Octaprenyltranstransferase, EC 2.5.1.-, 2.5.1.84, 2.5.1.85
   Isopentenyldiphosphate + Farnesylfarnesylgeraniol → Solanesyl diphosphate + PPi + H+  (cytosol)

36. OPPSYN-RXN, EC 2.5.1.-
   Isopentenyldiphosphate + Solanesyl diphosphate → PPi + H+ + (2E,6E,10E,14E,18E,22E,26E,30E,34E)-3,7,11,15,19,23,27,31,35,39-decamethyltetraconta-2,6,10,14,18,22,26,30,34,38-decaen-1-yl diphosphate  (cytosol)

37. undecaprenyl-diphosphate synthase
   (2E,6E,10E,14E,18E,22E,26E,30E,34E)-3,7,11,15,19,23,27,31,35,39-decamethyltetraconta-2,6,10,14,18,22,26,30,34,38-decaen-1-yl diphosphate + Isopentenyldiphosphate → PPi + H+ + Bactoprenyl diphosphate  (cytosol)

38. undecaprenyl-diphosphate synthase
   (E,E,E,E,E,E,E,Z,Z) Decaprenyl diphosphate + Isopentenyldiphosphate ⇌ PPi + H+ + Bactoprenyl diphosphate  (cytosol)

39. CTP:Sedoheptulose 7-phosphate 1-phosphotransferase, EC 2.7.1.11
   CTP + Sedoheptulose7-phosphate ⇌ H+ + CDP + Sedoheptulose 1,7-bisphosphate  (cytosol)

40. UTP:Sedoheptulose 7-phosphate 1-phosphotransferase, EC 2.7.1.11
   UTP + Sedoheptulose7-phosphate ⇌ UDP + H+ + Sedoheptulose 1,7-bisphosphate  (cytosol)

41. Protoporphyrinogen oxidase, EC 1.3.3.4
   3 O2 + 6 H+ + ProtoporphyrinogenIX ⇌ 6 H2O + Protoporphyrin  (cytosol)

42. protoporphyrinogen oxidase anaerobic
   ProtoporphyrinogenIX ⇌ 6 H+ + Protoporphyrin  (cytosol)

43. Decaprenyl diphosphate synthase
   7 Isopentenyldiphosphate + Farnesyldiphosphate ⇌ 7 PPi + 7 H+ + (E,E,E,E,E,E,E,Z,Z) Decaprenyl diphosphate  (cytosol)

44. Peptidoglycan synthesis
   Undecaprenyl-diphospho-N-acetylmuramoyl-(N-acetylglucosamine)-L-alanyl-gamma-D-glutamyl-L-lysyl-D-alanyl-D-alanine + Undecaprenyl-diphospho-N-acetylmuramoyl--N-acetylglucosamine-L-ala-D-glu-meso-2-6-diaminopimeloyl-D-ala-D-ala + 4 ATP + H2O → generic peptidoglycan (mass) + Bactoprenyl diphosphate + 0.5 D-Alanine + 4 ADP + 4 Phosphate  (cytosol)

45. UDP-N-acetylmuramoyl-L-alanyl-D-gamma-glutamyl-meso-2,6-diaminopimelate-D-alanine L,D-carboxypeptidase
   UDP-N-acetylmuramoyl-L-alanyl-D-gamma-glutamyl-meso-2,6-diaminopimelate-D-alanine + H2O ⇌ D-Alanine + UDP-N-acetylmuramoyl-L-alanyl-D-gamma-glutamyl-meso-2-6-diaminopimelate  (cytosol)

46. Phosphatidylglycerol synthase (n-C14:0), EC 2.7.8.5
   CDP-1,2-ditetradecanoylglycerol + Glycerol-3-phosphate ⇌ CMP + Phosphatidylglycerophosphate ditetradecanoyl  (cytosol)

47. Lipid composition
   0.005 Phosphatidylglycerophosphate ditetradecanoyl + 0.005 Phosphatidylglycerophosphate dihexadecanoyl + 0.005 Phosphatidylglycerol dioctadecanoyl + 0.005 Diglucosyl-1,2 dipalmitoylglycerol + 0.005 Diglucosyl-1,2 dimyristoylglycerol + 0.005 Monoglucosyl-1,2 dipalmitoylglycerol + 0.005 Monoglucosyl-1,2 dimyristoylglycerol → Lipid  (cytosol)

48. Myristicoyl-CoA desaturase (n-C14:0CoA -> n-C14:1CoA)
   Myristoyl-CoA + NADPH + O2 + 2 H+ ⇌ Tetradecenoyl-CoA + 2 H2O + NADP  (cytosol)

49. Fatty acid oxidation (double bond on odd num. carbon), peroxisomal
   6 H2O + 6 NAD + 5 O2 + 6 CoA + Tetradecenoyl-CoA ⇌ 6 NADH + 7 Acetyl-CoA + 5 H2O2 + 7 H+  (cytosol)

50. Threonine dehydrogenase
   Acetyl-CoA + Glycine + H2 → CoA + L-Threonine  (cytosol)

51. fatty acid oxidation (tetradecansoyl-CoA), peroxisomal
   3 H2O + 3 NAD + 3 O2 + 3 CoA + Lignoceroyl-CoA ⇌ strcoa + 3 NADH + 3 Acetyl-CoA + 3 H2O2 + 3 H+  (cytosol)

52. stearoyl-1-acylglycerol-3-phosphate O-acyltransferase, EC 2.3.1.51
   1-octadecanoyl-sn-glycerol 3-phosphate + H+ + strcoa ⇌ 1,2-dioctadecanoyl-sn-glycerol 3-phosphate + CoA  (cytosol)

53. cardiolipin hydrolase (periplasm, n-C18:0)
   cardiolipin tetraoctadecanoyl + H2O ⇌ 1,2-dioctadecanoyl-sn-glycerol 3-phosphate + Phosphatidylglycerol dioctadecanoyl  (cytosol)

54. cardiolipin synthase (periplasmic, n-C18:0)
   2 Phosphatidylglycerol dioctadecanoyl ⇌ Glycerol + cardiolipin tetraoctadecanoyl  (cytosol)

55. fatty-acid--CoA ligase (n-C24:0), peroxisomal
   tetracosanoate + ATP + CoA → Lignoceroyl-CoA + PPi + AMP + H+  (cytosol)

56. Hydrogen selenide:NADP+ oxidoreductase, EC 1.8.1.2
   3 H2O + 3 NADPH + Selenide ⇌ 3 NADP + 10 H+ + Selenite  (cytosol)

57. Hydrogen-sulfide:ferredoxin oxidoreductase, EC 1.8.7.1
   3 H2O + Selenide + 6 Oxidizedferredoxin ⇌ 7 H+ + Selenite + 6 Reducedferredoxin  (cytosol)

58. 5',5'''-P-1,P-4-tetraphosphate phosphorylase
   ADP + GTP + H+ ⇌ H2O + Phosphate + AppppA  (cytosol)

59. Fructoselysine Kinase
   fructoselysine + ATP ⇌ ADP + fructoselysine Phosphate  (cytosol)

60. Fructoselysine phosphate deglycase
   fructoselysine Phosphate + H2O ⇌ L-Lysine + H+ + D-glucose-6-phosphate  (cytosol)

61. UDP-N-acetylmuramate:L-alanyl-gamma-D-glutamyl-meso-diaminopimelate-D-alanine ligase
   L-alanine-D-glutamate-meso-2,6-diaminoheptanedioate-D-alanine + ATP + UDP-MurNAc ⇌ UDP-N-acetylmuramoyl-L-alanyl-D-gamma-glutamyl-meso-2,6-diaminopimelate-D-alanine + ADP + Phosphate + H+  (cytosol)

62. Biotin synthase
   H2O + ATP + 2 NAD + H2S + Dethiobiotin → 2 NADH + PPi + AMP + 3 H+ + BIOT  (cytosol)

63. L-aspartate oxidase
   FAD + L-Aspartate + Glycerone-phosphate → Quinolinate + 2 H2O + Phosphate + H+ + FADH2  (cytosol)

64. Sodium Pump, EC 3.6.3.9, 7.2.2.l
   H2O [extracellular] + ATP [cytosol] + 2 K+ [extracellular] + 3 Na+ [extracellular] ⇌ 2 K+ [cytosol] + ADP [cytosol] + Phosphate [cytosol] + H+ [cytosol] + 3 Na+ [cytosol]

65. aminopeptidase (pro-gly), EC 3.4.11.2
   L-Prolinylglycine + H2O → Glycine + 2 H+ + L-Proline  (cytosol)

66. rxn41598_c, EC 1.18.6.2
   40 H2O + 40 ATP + N2 + 12 Reduced-ferredoxins ⇌ 40 ADP + 40 Phosphate + 2 NH3 + 26 H+ + 3 H2 + 12 Oxidized-ferredoxins  (cytosol)

67. DNA replication
   TTP + dATP + 0.5 dCTP + 0.5 dGTP + 4 ATP + H2O → DNA replication + 4 ADP + 4 Phosphate + PPi  (cytosol)

68. CDP-Diacylglycerol pyrophostatase (n-C16:0), EC 3.6.1.26
   CDP-1,2-dihexadecanoylglycerol + H2O ⇌ CMP + H+ + 1,2-dihexadecanoyl-sn-glycerol 3-phosphate  (cytosol)

69. palmitoyl-1-acylglycerol-3-phosphate O-acyltransferase, EC 2.3.1.51
   1-hexadecanoyl-sn-glycerol 3-phosphate + Palmitoyl-CoA ⇌ 1,2-dihexadecanoyl-sn-glycerol 3-phosphate + CoA  (cytosol)

70. diacylglycerol kinase (n-C16:0), EC 2.7.1.107
   1,2-Diacyl-sn-glycerol dihexadecanoyl + ATP ⇌ ADP + 1,2-dihexadecanoyl-sn-glycerol 3-phosphate  (cytosol)

71. acyl carrier protein synthase, mitochondrial
   H2O + CoA → Adenosine 3-5-bisphosphate + 2 H+ + Phosphopantetheine  (cytosol)

72. 3'(2'),5'-BISPHOSPHATE-NUCLEOTIDASE-RXN, EC 3.1.3.7
   Adenosine 3-5-bisphosphate + H2O → Phosphate + AMP  (cytosol)
   Genes: dal:Dalk_2742 or kst:KSMBR1_2007 or gva:HMPREF0424_0442

73. Phosphatidylglycerol synthase (n-C16:0), EC 2.7.8.5
   Glycerol-3-phosphate + CDP-1,2-dihexadecanoylglycerol ⇌ CMP + Phosphatidylglycerophosphate dihexadecanoyl  (cytosol)

74. Glycerol-3-Phosphate: Acyl-Coa Acyltransferase (16:0), EC 2.3.1.15
   H+ + Glycerol-3-phosphate + Palmitoyl-CoA ⇌ CoA + 1-hexadecanoyl-sn-glycerol 3-phosphate  (cytosol)

75. CDP-Diacylglycerol pyrophostatase (n-C14:0), EC 3.6.1.26
   CDP-1,2-ditetradecanoylglycerol + H2O ⇌ 1,2-ditetradecanoyl-sn-glycerol 3-phosphate + CMP + H+  (cytosol)

76. myristoyl-1-acylglycerol-3-phosphate O-acyltransferase, EC 2.3.1.51
   1-tetradecanoyl-sn-glycerol 3-phosphate + H+ + Myristoyl-CoA ⇌ CoA + 1,2-ditetradecanoyl-sn-glycerol 3-phosphate  (cytosol)

77. diacylglycerol kinase (n-C14:0), EC 2.7.1.107
   1,2-Diacyl-sn-glycerol ditetradecanoyl + ATP ⇌ ADP + 1,2-ditetradecanoyl-sn-glycerol 3-phosphate  (cytosol)

78. myristoyl-UDP-glucosyltransferase (monoglucosyl)
   UDP-glucose + 1,2-Diacyl-sn-glycerol ditetradecanoyl ⇌ UDP + Monoglucosyl-1,2 dimyristoylglycerol  (cytosol)

79. myristoyl-UDP-glucosyltransferase (diglucosyl)
   UDP-glucose + Monoglucosyl-1,2 dimyristoylglycerol ⇌ UDP + Diglucosyl-1,2 dimyristoylglycerol  (cytosol)

80. RNA transcription
   0.5 CTP + 0.5 UTP + 2 ATP + 0.5 GTP + H2O → RNA transcription + 2 ADP + 2 Phosphate + PPi  (cytosol)

81. palmitoyl-UDP-glucosyltransferase (monoglucosyl)
   UDP-glucose + 1,2-Diacyl-sn-glycerol dihexadecanoyl ⇌ UDP + Monoglucosyl-1,2 dipalmitoylglycerol  (cytosol)

82. palmitoyl-UDP-glucosyltransferase (diglucosyl)
   UDP-glucose + Monoglucosyl-1,2 dipalmitoylglycerol ⇌ UDP + Diglucosyl-1,2 dipalmitoylglycerol  (cytosol)

83. rxn41610_c
   Phosphate + Celloheptaose ⇌ Glucose-1-phosphate + Maltohexaose  (cytosol)

84. Maltodextrin phosphorylase (maltopentaose)
   Maltopentaose + Phosphate ⇌ Glucose-1-phosphate + Maltotetraose  (cytosol)

85. Maltodextrin phosphorylase (maltohexaose)
   Maltohexaose + Phosphate ⇌ Glucose-1-phosphate + Maltopentaose  (cytosol)

86. myristoyl-glycerol-3-phosphate O-acyltransferase, EC 2.3.1.15
   Glycerol-3-phosphate + Myristoyl-CoA ⇌ CoA + 1-tetradecanoyl-sn-glycerol 3-phosphate  (cytosol)

87. B-Galactosidase, EC 3.2.1.108, 3.2.1.23
   D-Glucose + Galactose → LACT + H2O  (cytosol)
   Genes: bbp:BBPR_0482

88. Cyanoglycoside glucohydrolase, EC 3.2.1.21
   Cyanoglycoside + H2O ⇌ Cyanohydrin + D-Glucose  (cytosol)
   Genes: now:GBF35_11770 or noa:BKM31_32915

89. UDPglucose:(S)-4-hydroxymandelonitrile beta-D-glucosyltransferase, EC 2.4.1.178, 2.4.1.63, 2.4.1.85
   UDP-glucose + Cyanohydrin ⇌ UDP + Cyanoglycoside  (cytosol)

Genes: rpd:RPD_1153, rpe:RPE_1761, azt:TSH58p_03810, gak:X907_0578, pmob:HG718_01310, abs:AZOBR_140268, gba:J421_2715, pcay:FRD00_28285, mhaz:BHR79_03895, cpaf:C6V80_04745, mbu:Mbur_1899, bmx:BMS_2753, bbp:BBPR_0482, aur:HMPREF9243_1865, lagl:BEN83_03485, cth:Cthe_0605, gva:HMPREF0424_0913, lacy:A4V08_23345, gva:HMPREF0424_1179, lagg:B0E33_10030, vei:Veis_0353, dal:Dalk_2742, kst:KSMBR1_2007, gva:HMPREF0424_0442, gva:HMPREF0424_1343, gva:HMPREF0424_0462, gva:HMPREF0424_1294, gva:HMPREF0424_0609, gvg:HMPREF0421_21031, pfla:Pflav_073950, gva:HMPREF0424_0640, chu:CHU_2535, gva:HMPREF0424_0185, gva:HMPREF0424_0615, gva:HMPREF0424_1199, now:GBF35_11770, noa:BKM31_32915, mro:MROS_1678, gva:HMPREF0424_1119, gva:HMPREF0424_1043